257309.4 (emmamglass/PATHGENN): Fructose and mannose metabolism
Organism: Corynebacterium diphtheriae NCTC 13129
10 reactions and 15 genes.
The model file names no subsystems; reactions are grouped by the subsystem or pathway that their identifiers have in BiGG, VMH, KEGG or MetaCyc, so a group may be only a fragment of its pathway.
Identifiers like cdi:DIP1796 are KEGG genes, often of other species, which seem to stand in for this genome's matching genes.

1. D-Allose-6-Phosphate Aldose-Ketose-Isomerase (rxn08113_c), EC 5.3.1.-
   D-Allose 6-phosphate ⇌ Allulose 6-phosphate  (cytosol)
   Genes: cdi:DIP1796

2. Protein-N(pai)-phosphohistidine:sugar N(pai)-phosphotransferase (rxn06224_c), EC 2.7.1.69
   D-Mannitol + Protein N-pros-phosphohistidine ⇌ 1-O-phosphonato-D-mannitol + Protein histidine  (cytosol)
   Genes: dat:HRM2_08670

3. Protein-N(pai)-phosphohistidine:sugar N(pai)-phosphotransferase (rxn06348_c), EC 2.7.1.69
   D-Fructose + Protein N-pros-phosphohistidine ⇌ D-fructose-1-phosphate + Protein histidine  (cytosol)
   Genes: nca:Noca_3184 or ccj:UL81_06950 or cdip:ERS451417_01456 or csx:CSING_08085

4. D-Fructose 1-phosphate D-glyceraldehyde-3-phosphate-lyase (rxn38459_c), EC 4.1.2.13
   D-fructose-1-phosphate ⇌ D-Glyceraldehyde + Glycerone-phosphate  (cytosol)
   Genes: cdi:DIP2094

5. Fructose-1-Phosphate Kinase (rxn30019_c), EC 2.7.1.56
   ATP + D-fructose-1-phosphate ⇌ ADP + H+ + D-fructose-1,6-bisphosphate  (cytosol)
   Genes: cdi:DIP1430

6. beta-D-Fructan fructohydrolase (rxn15088_c), EC 3.2.1.80
   Levan + H2O ⇌ D-Fructose  (cytosol)
   Genes: marf:CJ739_2575

7. Mannose-1-Phosphate Guanylyltransferase (rxn33633_c), EC 2.7.7.13
   D-Mannose1-phosphate + GTP → PPi + GDP-mannose  (cytosol)
   Genes: cdi:DIP0682

8. D-Mannose 6-phosphate 1,6-phosphomutase (rxn32754_c), EC 5.4.2.8
   D-Mannose1-phosphate ⇌ D-mannose-6-phosphate  (cytosol)
   Genes: cdi:DIP0687 or cdi:DIP0274

9. D-mannose-6-phosphate aldose-ketose-isomerase (rxn32684_c), EC 5.3.1.8
   D-mannose-6-phosphate ⇌ 6-O-phosphonato-beta-D-fructofuranose  (cytosol)
   Genes: cdi:DIP0689 or ace:Acel_0467

10. Diphosphate:Beta-D-Fructose-6-Phosphate 1-Phosphotransferase (rxn15298_c), EC 2.7.1.90
   PPi + 6-O-phosphonato-beta-D-fructofuranose ⇌ 1,6-di-O-phosphonato-beta-D-fructofuranose + Phosphate + H+  (cytosol)
   Genes: cdi:DIP1088

Genes: nca:Noca_3184, ccj:UL81_06950, cdip:ERS451417_01456, csx:CSING_08085, cdi:DIP1796, cdi:DIP0689, ace:Acel_0467, cdi:DIP1088, cdi:DIP2094, cdi:DIP1430, dat:HRM2_08670, marf:CJ739_2575, cdi:DIP0682, cdi:DIP0687, cdi:DIP0274